One subsystem of Path2Models BMID000000141071, a genome-scale metabolic model of Corynebacterium efficiens (strain DSM 44549 / YS-314 / AJ 12310 / JCM 11189 / NBRC 100395): 1 reaction and 1 gene.
The model assigns no subsystems; reactions are grouped by the KEGG pathway of their KEGG reaction, so a group may be only a fragment of its pathway. Arrows are two-way because the pipeline did not curate directions.

- H(+) + GDP-alpha-D-mannose + Dolichyl phosphate <-> Dolichyl phosphate D-mannose + GDP(2-) in the intracellular. GDPmannose:dolichyl-phosphate O-beta-D-mannosyltransferase (EC 2.4.1.83), encoded by CE1606.

Subsystem: N-Glycan biosynthesis